One subsystem of Path2Models BMID000000140621, a genome-scale metabolic model of Azorhizobium caulinodans (strain ATCC 43989 / DSM 5975 / ORS 571): 2 reactions and 4 genes.
The model assigns no subsystems; reactions are grouped by the KEGG pathway of their KEGG reaction, so a group may be only a fragment of its pathway. Arrows are two-way because the pipeline did not curate directions.

- glycocholate + H2O <-> glycine + cholate in the intracellular. Glycocholate amidohydrolase (EC 3.5.1.24), encoded by AZC_0211 or AZC_1021 or MetaCyc_GJF3_211_MONOMER or MetaCyc_GJF3_1035_MONOMER.
- H2O + Taurocholate <-> taurine + cholate in the intracellular. Taurocholate amidohydrolase (EC 3.5.1.24), encoded by AZC_0211 or AZC_1021.

Genes: AZC_0211, AZC_1021, MetaCyc_GJF3_211_MONOMER, MetaCyc_GJF3_1035_MONOMER

Subsystem: Primary bile acid biosynthesis